1033733.3 (emmamglass/ProbioticsAndWomensHealth): Phenylalanine, tyrosine and tryptophan biosynthesis
Organism: Anaerococcus senegalensis JC48
11 reactions and 18 genes.
The model file names no subsystems; reactions are grouped by the subsystem or pathway that their identifiers have in BiGG, VMH, KEGG or MetaCyc, so a group may be only a fragment of its pathway.
The model names genes by KEGG entries, such as fpla:A4U99_01790. These are probably homologs, not this organism's own genes.

- Shikimate + NADP <=> 3-Dehydroshikimate + NADPH + H+ in the cytosol. Shikimate 5-Dehydrogenase (EC 1.1.1.25, 1.1.1.282), encoded by fpla:A4U99_01790 or ped:ING2D1G_1466 or phar:NCTC13077_00915.
- 5-Dehydroquinate <=> H2O + 3-Dehydroshikimate in the cytosol. 3-DEHYDROQUINATE-DEHYDRATASE-RXN (EC 4.2.1.10), encoded by ped:ING2D1G_1465.
- Anthranilate + PRPP => N-5-phosphoribosyl-anthranilate + PPi + H+ in the cytosol. ANPRT (EC 2.4.2.18), encoded by daa:AKL17_1428.
- Pretyrosine + Oxaloacetate <=> L-Aspartate + Prephenate in the cytosol. L-arogenate:2-oxoglutarate aminotransferase (EC 2.6.1.57, 2.6.1.78), encoded by cdc:CD196_2223 or mdv:C5Q96_00430.
- H+ + Prephenate => H2O + CO2 + Phenylpyruvate in the cytosol. Prephenate Dehydratase (EC 4.2.1.51, 4.2.1.91), encoded by ped:ING2D1G_1467 or ddn:DND132_2219.
- H2O + Phosphoenolpyruvate + D-Erythrose4-phosphate => DAHP + Phosphate in the cytosol. Dahpsyn-Rxn.N (EC 2.5.1.54, 4.1.2.15), encoded by ped:ING2D1G_1472 or cld:CLSPO_c20040.
- DAHP => 5-Dehydroquinate + Phosphate in the cytosol. 3-Dehydroquinate-Synthase-Rxn.D (EC 4.2.3.4), encoded by cbv:U729_423 or cmed:FE773_08100.
- 3-phosphoshikimate + Phosphoenolpyruvate => Phosphate + 5-O--1-Carboxyvinyl-3-phosphoshikimate in the cytosol. 3-Phosphoshikimate 1-Carboxyvinyltransferase (EC 2.5.1.19), encoded by fma:FMG_1241 or crs:FQB35_04960.
- 5-O--1-Carboxyvinyl-3-phosphoshikimate => Chorismate + Phosphate in the cytosol. Chorismate Synthase (EC 4.2.3.5), encoded by ped:ING2D1G_1468 or ruj:E5Z56_06560.
- Chorismate => Prephenate in the cytosol. Chorismate Mutase (EC 5.4.99.5), encoded by jar:G7057_06415 or ped:ING2D1G_1467.
- H+ + Pretyrosine => H2O + CO2 + L-Phenylalanine in the cytosol. L-Arogenate hydro-lyase (decarboxylating) (EC 4.2.1.51, 4.2.1.91), encoded by ped:ING2D1G_1467 or ddn:DND132_2219.

Genes: fpla:A4U99_01790, ped:ING2D1G_1466, phar:NCTC13077_00915, daa:AKL17_1428, cdc:CD196_2223, mdv:C5Q96_00430, ped:ING2D1G_1468, ruj:E5Z56_06560, ped:ING2D1G_1472, cld:CLSPO_c20040, cbv:U729_423, cmed:FE773_08100, fma:FMG_1241, crs:FQB35_04960, ped:ING2D1G_1465, jar:G7057_06415, ped:ING2D1G_1467, ddn:DND132_2219